One subsystem of KBase model GCF_000250675.2, a genome-scale metabolic model of Nocardia brasiliensis ATCC 700358: 9 reactions and 12 genes.
The model file names no subsystems; reactions are grouped by the subsystem or pathway that their identifiers have in BiGG, VMH, KEGG or MetaCyc, so a group may be only a fragment of its pathway.

1. maltose glucohydrolase, EC 3.2.1.20
   H2O + Maltose => 2 D-Glucose  (cytosol)
   Genes: O3I_RS08735 or O3I_RS30000

2. alpha,alpha-Trehalose:orthophosphate beta-D-glucosyltransferase, EC 2.4.1.64
   Phosphate + TRHL <=> D-Glucose + beta-D-Glucose 1-phosphate  (cytosol)
   Genes: O3I_RS21955

3. Maltose:phosphate 1-beta-D-glucosyltransferase, EC 2.4.1.8
   Phosphate + Maltose <=> D-Glucose + beta-D-Glucose 1-phosphate  (cytosol)
   Genes: O3I_RS21955

4. beta-D-Glucose 1-phosphate 1,6-phosphomutase, EC 5.4.2.6
   beta-D-Glucose 1-phosphate <=> beta-D-Glucose 6-phosphate  (cytosol)
   Genes: O3I_RS21960

5. ATP:alpha-D-glucose-1-phosphate adenylyltransferase, EC 2.7.7.27
   ATP + Glucose-1-phosphate <=> PPi + ADPglucose  (cytosol)
   Genes: O3I_RS35885

6. cellobiose glucohydrolase, EC 3.2.1.21
   H2O + CELB => 2 beta-D-Glucose  (cytosol)
   Genes: O3I_RS01660 and O3I_RS20470 and O3I_RS41630

7. Trehalose-6-phosphate phosphohydrolase, EC 3.1.3.12
   H2O + Trehalose 6-phosphate => Phosphate + TRHL  (cytosol)
   Genes: O3I_RS18400 and O3I_RS02550

8. CTP:alpha-D-glucose-1-phosphate cytidylyltransferase, EC 2.7.7.33
   CTP + Glucose-1-phosphate <=> PPi + CDP-glucose  (cytosol)
   Genes: O3I_RS17955 and O3I_RS15145

9. cellobiose glucohydrolase, EC 3.2.1.21, 3.2.1.74
   H2O + CELB => 2 D-Glucose  (cytosol)
   Genes: O3I_RS01660 and O3I_RS41630 and O3I_RS20470

Genes: O3I_RS08735, O3I_RS30000, O3I_RS35885, O3I_RS21955, O3I_RS01660, O3I_RS20470, O3I_RS41630, O3I_RS18400, O3I_RS02550, O3I_RS21960, O3I_RS17955, O3I_RS15145

Subsystem: Starch and sucrose metabolism